enterocyte_VMH_v3 (Anna-cell/mimeco), a genome-scale metabolic model of Homo sapiens: subsystems with one or two reactions
The model file names no subsystems; reactions are grouped by the subsystem or pathway that their identifiers have in BiGG, VMH, KEGG or MetaCyc, so a group may be only a fragment of its pathway.

VITAMIN D METABOLISM
1. 1-alpha hydroxylation of 25-hydroxy vitamin D
   calcidiol + proton + Nicotinamide adenine dinucleotide phosphate - reduced + O2 → calcitriol + H2O + Nicotinamide adenine dinucleotide phosphate  (cytosol)
   Genes: CYP27B1

Riboflavin metabolism
1. FAD diphosphatase, EC 3.6.1.18, 3.6.1.9
   H2O + Flavin adenine dinucleotide oxidized → 2 proton + FMN + AMP  (cytosol)
   Genes: ENPP1
2. acid phosphatase (FMN), EC 3.1.3.102, 3.1.3.2
   H2O + FMN → hydrogenphosphate + Riboflavin  (cytosol)

Methionine and cysteine metabolism
1. adenosylhomocysteinase
   H2O + S-Adenosyl-L-homocysteine ⇌ Adenosine + L-homocysteine  (cytosol)
   Genes: AHCY or AHCYL1 or AHCYL1
2. formation of sulfocysteine
   proton + Sulfite + L-cysteine ⇌ S-Sulfo-L-cysteine  (cytosol)

IMP Biosynthesis
1. phosphoribosylaminoimidazole carboxylase, EC 4.1.1.21
   CO2 + 5-amino-1-(5-phospho-D-ribosyl)imidazole ⇌ proton + 5-amino-1-(5-phospho-D-ribosyl)imidazole-4-carboxylate  (cytosol)
   Genes: PAICS

Transport of unknown mechanism
1. release of biotin across the basolatral membrane
   Biotin [cytosol] → Biotin [boundary]
2. Inorganic phosphate exchange, diffusion
   hydrogenphosphate [cytosol] ⇌ hydrogenphosphate [boundary]

Steroid biosynthesis
1. C-14 sterol reductase
   proton + 4,4-dimethyl-5alpha-cholesta-8,14,24-trien-3beta-ol + Nicotinamide adenine dinucleotide phosphate - reduced → 14-demethyllanosterol + Nicotinamide adenine dinucleotide phosphate  (endoplasmic reticulum)
   Genes: TM7SF2
2. lanosterol synthase, EC 5.4.99.7
   (S)-2,3-epoxysqualene → lanosterol  (endoplasmic reticulum)
   Genes: LSS

Tyrosine, Tryptophan, and Phenylalanine Metabolism
1. catalase A, peroxisomal, EC 1.11.1.21, 1.11.1.6
   2 Hydrogen peroxide → O2 + 2 H2O  (peroxisome)
   Genes: CAT

Fatty Acid Metabolism
1. carnitine O-aceyltransferase, mitochondrial, EC 2.3.1.7
   Coenzyme A + O-acetylcarnitine ⇌ L-Carnitine + Acetyl-CoA  (mitochondrion)
   Genes: CRAT
2. Lecithin-cholesterol acyltransferase
   cholesterol + Phosphatidylcholine → lysophosphatidylcholine + cholesterol ester  (boundary)
   Genes: LCAT

Nucleotide Metabolism
1. CTP synthase (NH3), EC 6.3.4.2
   ATP(4-) + Ammonium + UTP → 2 proton + ADP + hydrogenphosphate + CTP  (cytosol)
   Genes: CTPS1

Ascorbate and aldarate metabolism
1. dehydroascorbate reductase
   proton + Nicotinamide adenine dinucleotide phosphate - reduced + dehydroascorbide(1-) → Nicotinamide adenine dinucleotide phosphate + L-ascorbate  (cytosol)
   Genes: GLRX or GLRX2 or GLRX2

Pyrimidine Biosynthesis
1. dihydoorotic acid dehydrogenase (quinone10)
   ubiquinone-10 [mitochondrion] + (S)-dihydroorotate [cytosol] → Ubiquinol-10 [mitochondrion] + Orotate [cytosol]
   Genes: DHODH

Pyrimidine synthesis
1. dTMP kinase in mitochondria, EC 2.7.4.12, 2.7.4.13, 2.7.4.9
   ATP(4-) + dTMP ⇌ ADP + dTDP  (mitochondrion)

Fatty acid synthesis
1. C181 fatty acid activation
   Coenzyme A + ATP(4-) + octadecenoate (n-C18:1) → AMP + Diphosphate + Octadecenoyl-CoA (n-C18:1CoA)  (cytosol)
   Genes: ACSL1 or ACSL3 or ACSL3

Fatty acid oxidation, peroxisome
1. Beta oxidation of long chain fatty acid
   Coenzyme A + O2 + H2O + Nicotinamide adenine dinucleotide + Stearoyl-CoA (n-C18:0CoA) → Palmitoyl-CoA (n-C16:0CoA) + Acetyl-CoA + Hydrogen peroxide + Nicotinamide adenine dinucleotide - reduced + proton  (peroxisome)
   Genes: (ACOX1 and HSD17B4 and ACAA1) or (ACOX1 and ACAA1 and EHHADH) or (ACAA1 and ACOX1 and EHHADH) or (HSD17B4 and ACAA1 and ACOX1)
2. Beta oxidation of long chain fatty acid
   Coenzyme A + H2O + Nicotinamide adenine dinucleotide + timnodonyl coenzyme A → Acetyl-CoA + Nicotinamide adenine dinucleotide - reduced + proton + stearidonyl coenzyme A  (peroxisome)
   Genes: (ACAA1 and ACOX1 and EHHADH) or (ACOX1 and HSD17B4 and ACAA1) or (ACOX1 and ACAA1 and EHHADH) or (HSD17B4 and ACAA1 and ACOX1)

Porphyrin and chlorophyll metabolism
1. ferroxidase, EC 1.16.3.1
   4 proton + O2 + 4 Fe2+ → 2 H2O + 4 Fe3+  (cytosol)
   Genes: HEPH

Proline Metabolism
1. L-glutamate 5-semialdehyde dehydratase, reversible, mitochondrial
   L-Glutamate 5-semialdehyde ⇌ proton + H2O + 1-Pyrroline-5-carboxylate  (mitochondrion)

Galactose metabolism
1. UTP-glucose-1-phosphate uridylyltransferase
   proton + UTP + D-Glucose 1-phosphate ⇌ Diphosphate + UDPglucose  (cytosol)
   Genes: UGP2 or UGP2 or UGP2

Glutathione metabolism
1. glutathione peroxidase
   2 Reduced glutathione + Hydrogen peroxide ⇌ 2 H2O + Oxidized glutathione  (cytosol)
   Genes: PRDX2 or PRDX1 or GPX2 or GPX1 or PRDX1 or GPX1 or PRDX1 or PRDX2 or GPX4 or PRDX2

Starch and sucrose metabolism
1. alpha-glucosidase, EC 3.2.1.20
   H2O + Maltose → 2 D-glucose  (cytosol)
   Genes: GANC

Transport, Glycosomal
1. transport of malate into cytosol
   (S)-malate(2-) [peroxisome] ⇌ (S)-malate(2-) [cytosol]

Anaplerotic Reactions
1. malic enzyme (NADP), EC 1.1.1.40
   Nicotinamide adenine dinucleotide phosphate + (S)-malate(2-) → Nicotinamide adenine dinucleotide phosphate - reduced + pyruvate + CO2  (cytosol)
   Genes: ME1
2. inorganic diphosphatase, EC 3.6.1.1
   H2O + Diphosphate → proton + 2 hydrogenphosphate  (cytosol)
   Genes: PPA1

Transport: Thylakoid Membrane
1. diffusion of oxygen into enterocyte
   O2 [extracellular space] ⇌ O2 [cytosol]

CoA Biosynthesis
1. phosphopantothenate-cysteine ligase, EC 6.3.2, 6.3.2.5
   ATP(4-) + L-cysteine + D-4'-Phosphopantothenate → proton + AMP + Diphosphate + N-((R)-4-Phosphopantothenoyl)-L-cysteine  (cytosol)
   Genes: PPCS

COA SYNTHESIS
1. Phosphopantetheine adenylyltransferase (EC 2.7.7.3)
   proton + ATP(4-) + Pantetheine 4'-phosphate ⇌ Diphosphate + Dephospho-CoA  (cytosol)
   Genes: COASY

ROS Detoxification
1. superoxide dismutase, EC 1.15.1.1
   2 proton + 2 Superoxide anion → O2 + Hydrogen peroxide  (mitochondrion)
   Genes: SOD2

Thiamine metabolism
1. thiamin phosphatase, EC 3.1.3.2
   H2O + Thiamin monophosphate → hydrogenphosphate + Thiamin  (cytosol)
2. Thiamin pyrophosphokinase (EC 2.7.6.2)
   ATP(4-) + Thiamin → proton + AMP + Thiamine diphosphate  (cytosol)
   Genes: TPK1

Pyrimidine metabolism
1. thymidine kinase (ATP:thymidine), EC 2.7.1.145, 2.7.1.21
   ATP(4-) + Thymidine → proton + ADP + dTMP  (mitochondrion)
   Genes: TK2

Cell Envelope Biosynthesis
1. UDPglucose 6-dehydrogenase, EC 1.1.1.22
   H2O + 2 Nicotinamide adenine dinucleotide + UDPglucose → 3 proton + 2 Nicotinamide adenine dinucleotide - reduced + UDP-D-glucuronate  (cytosol)
   Genes: UGDH

Steroid Metabolism
1. UDP-glucuronosyltransferase 1-10 precursor, microsomal, EC 2.4.1.17
   UDP-D-glucuronate + bilirubin(2-) + 2 proton ⇌ mono(glucosyluronic acid)bilirubin(2-) + UDP  (endoplasmic reticulum)
   Genes: UGT1A8
2. UDP-glucuronosyltransferase 1-10 precursor, microsomal, EC 2.4.1.95
   2 UDP-D-glucuronate + bilirubin(2-) → 2 UDP + bis(beta-glucosyluronate)bilirubin  (endoplasmic reticulum)
   Genes: UGT1A10 or UGT1A8

Purine catabolism
1. xanthine oxidase, EC 1.17.3.2
   O2 + H2O + Hypoxanthine → Hydrogen peroxide + Xanthine  (peroxisome)
   Genes: XDH
2. xanthine  oxidase,peroxisomal, EC 1.17.3.2
   O2 + H2O + Xanthine → Hydrogen peroxide + Urate  (peroxisome)
   Genes: XDH